Fructose and mannose metabolism - Francisella tularensis subsp. tularensis SCHU S4 NR-28534
KEGG pathway ftq00051
Organism: Francisella tularensis subsp. tularensis SCHU S4 NR-28534 (Prokaryotes > Bacteria > other Gammaproteobacteria > Francisella)
Genes are placed on KEGG's reference pathway by orthology. The organism may not use every step.
Class: Metabolism > Carbohydrate metabolism

GDP-Man biosynthesis, Fru-6P => GDP-Man (module M01000, complete in this genome)
1. D-Fructose 6-phosphate <=> D-Mannose 6-phosphate. D-Mannose 6-phosphate <=> D-Fructose 6-phosphate (R00772, EC 5.3.1.8). Catalysed by mannose-6-phosphate isomerase: RO31_1016.
2. D-Mannose 6-phosphate <=> D-Mannose 1-phosphate (R01818, EC 5.4.2.8). Catalysed by phosphomannomutase: RO31_1699.
3. D-Mannose 1-phosphate => GDP-mannose. GTP + D-Mannose 1-phosphate <=> Diphosphate + GDP-mannose (R00885, EC 2.7.7.13). Catalysed by mannose-1-phosphate guanylyltransferase: RO31_1700.

Further reactions
  D-Fructose => D-Fructose 6-phosphate. ATP + D-Fructose <=> ADP + D-Fructose 6-phosphate (R00760, EC 2.7.1.4). Catalysed by fructokinase: RO31_1554.
  D-Fructose 1,6-bisphosphate => D-Fructose 6-phosphate. D-Fructose 1,6-bisphosphate + H2O <=> D-Fructose 6-phosphate + Orthophosphate (R00762, EC 3.1.3.11). Catalysed by fructose-1,6-bisphosphatase II: glpX (RO31_1918).
  D-Fructose 1,6-bisphosphate <=> D-Glyceraldehyde 3-phosphate. D-Fructose 1,6-bisphosphate <=> Glycerone phosphate + D-Glyceraldehyde 3-phosphate (R01068, EC 4.1.2.13). Catalysed by fructose-bisphosphate aldolase, class II: fba (RO31_1598).
  D-Glyceraldehyde 3-phosphate <=> Glycerone phosphate (R01015, EC 5.3.1.1). Catalysed by triosephosphate isomerase (TIM): tpiA (RO31_0085).
  D-Fructose 1-phosphate <=> Glycerone phosphate + D-Glyceraldehyde (R02568, EC 4.1.2.13). Catalysed by fructose-bisphosphate aldolase, class II: fba.

Modules complete in this genome
  GDP-Man biosynthesis, Fru-6P => GDP-Man (M01000)
